Terpenoid backbone biosynthesis in Neisseria mucosa ATCC 25996
Subsystem of AGORA 1.03 Neisseria mucosa ATCC 25996, a genome-scale metabolic model of Neisseria mucosa ATCC 25996. It holds 17 reactions and 11 genes.

1. 1-deoxy-D-xylulose 5-phosphate synthase, EC 2.2.1.7
   Glyceraldehyde 3-phosphate + proton + pyruvate → carbon dioxide + 1-deoxy-D-xylulose 5-phosphate  (cytosol)
   Genes: 546266.6.peg.661

2. 1-deoxy-D-xylulose reductoisomerase, reversible
   1-deoxy-D-xylulose 5-phosphate + proton + Nicotinamide adenine dinucleotide phosphate - reduced ⇌ 2-C-methyl-D-erythritol 4-phosphate + Nicotinamide adenine dinucleotide phosphate  (cytosol)
   Genes: g.2185.peg.2535

3. 2-C-methyl-D-erythritol 4-phosphate cytidylyltransferase, EC 2.7.7.60
   2-C-methyl-D-erythritol 4-phosphate + CTP + proton → 4-(cytidine 5-diphospho)-2-C-methyl-D-erythritol + Diphosphate  (cytosol)
   Genes: g.2185.peg.451

4. 4-(cytidine 5-diphospho)-2-C-methyl-D-erythritol kinase, EC 2.7.1.148
   4-(cytidine 5-diphospho)-2-C-methyl-D-erythritol + ATP → 2-phospho-4-(cytidine 5-diphospho)-2-C-methyl-D-erythritol + ADP + proton  (cytosol)
   Genes: g.2185.peg.1075

5. 2-C-methyl-D-erythritol 2,4-cyclodiphosphate synthase, EC 4.6.1.12
   2-phospho-4-(cytidine 5-diphospho)-2-C-methyl-D-erythritol → 2-C-methyl-D-erythritol 2,4-cyclodiphosphate + CMP  (cytosol)
   Genes: g.2185.peg.890

6. 2C-methyl-D-erythritol 2,4 cyclodiphosphate dehydratase
   2-C-methyl-D-erythritol 2,4-cyclodiphosphate + Nicotinamide adenine dinucleotide - reduced → 1-hydroxy-2-methyl-2-(E)-butenyl 4-diphosphate + Water + Nicotinamide adenine dinucleotide  (cytosol)
   Genes: g.2185.peg.1142

7. 1-hydroxy-2-methyl-2-(E)-butenyl 4-diphosphate reductase (dmpp), EC 1.17.1.2
   1-hydroxy-2-methyl-2-(E)-butenyl 4-diphosphate + proton + Nicotinamide adenine dinucleotide - reduced → Dimethylallyl diphosphate + Water + Nicotinamide adenine dinucleotide  (cytosol)
   Genes: g.2185.peg.1302

8. 4-hydroxy-3-methylbut-2-enyl diphosphate reductase (NADP), reversible
   1-hydroxy-2-methyl-2-(E)-butenyl 4-diphosphate + proton + Nicotinamide adenine dinucleotide phosphate - reduced ⇌ Dimethylallyl diphosphate + Water + Nicotinamide adenine dinucleotide phosphate  (cytosol)
   Genes: g.2185.peg.1302

9. 1-hydroxy-2-methyl-2-(E)-butenyl 4-diphosphate reductase (ipdp), EC 1.17.1.2
   1-hydroxy-2-methyl-2-(E)-butenyl 4-diphosphate + proton + Nicotinamide adenine dinucleotide - reduced → Water + Isopentenyl diphosphate + Nicotinamide adenine dinucleotide  (cytosol)
   Genes: g.2185.peg.1302

10. geranylgeranyltranstransferase, EC 2.5.1.81
   2-trans,6-trans,10-trans-geranylgeranyl diphosphate(3-) + Isopentenyl diphosphate → all-trans-Pentaprenyl diphosphate + Diphosphate  (cytosol)
   Genes: g.2185.peg.1825 or g.2185.peg.1415

11. trans-pentaprenyltranstransferase, EC 2.5.1.-
   Isopentenyl diphosphate + all-trans-Pentaprenyl diphosphate → all-trans-Hexaprenyl diphosphate + Diphosphate  (cytosol)
   Genes: g.2185.peg.1825 or g.2185.peg.1415

12. trans-hexaprenyltranstransferase, EC 2.5.1.-
   all-trans-Hexaprenyl diphosphate + Isopentenyl diphosphate → all-trans-Heptaprenyl diphosphate + Diphosphate  (cytosol)
   Genes: g.2185.peg.1825 or g.2185.peg.1415

13. all-trans-Heptaprenyltransferase
   all-trans-Heptaprenyl diphosphate + Isopentenyl diphosphate → all-trans-Octaprenyl diphosphate + Diphosphate  (cytosol)
   Genes: g.2185.peg.1825 or g.2185.peg.1415

14. isopentenyl-diphosphateNAD(P)+ oxidoreductase
   1-hydroxy-2-methyl-2-(E)-butenyl 4-diphosphate + proton + Nicotinamide adenine dinucleotide phosphate - reduced → Water + Isopentenyl diphosphate + Nicotinamide adenine dinucleotide phosphate  (cytosol)
   Genes: g.2185.peg.1302

15. geranylgeranyltransferase
   2 2-trans,6-trans,10-trans-geranylgeranyl diphosphate(3-) ⇌ Prephytoene diphosphate + Diphosphate  (cytosol)
   Genes: g.2185.peg.516 or g.2185.peg.391

16. geranylgeranyltransferase
   Prephytoene diphosphate ⇌ Phytoene + Diphosphate  (cytosol)
   Genes: g.2185.peg.516 or g.2185.peg.391

17. geranylgeranyltransferase
   Prephytoene diphosphate ⇌ 15-cis-Phytoene + Diphosphate  (cytosol)
   Genes: g.2185.peg.391 or g.2185.peg.516

Genes: g.2185.peg.1075, g.2185.peg.1302, g.2185.peg.2535, 546266.6.peg.661, g.2185.peg.516, g.2185.peg.391, g.2185.peg.1825, g.2185.peg.1415, g.2185.peg.1142, g.2185.peg.890, g.2185.peg.451